Generated by homology with MetaCyc database (JunGeng/Microbiota-D3): molybdenum cofactor biosynthesis
Organism: Veillonella sp. oral taxon 158 str. F0412
4 reactions and 3 genes.

1. molybdopterin adenylyltransferase, EC 2.7.7.75
   ATP + molybdopterin + H+ => molybdopterin adenine dinucleotide + diphosphate  (system)
   Genes: WP_009351157.1
   Rhea 31332

2. molybdopterin molybdotransferase, EC 2.10.1.1
   molybdate + molybdopterin adenine dinucleotide + H+ => AMP + MoO2-molybdopterin cofactor + H2O  (system)
   Genes: WP_009351157.1
   Rhea 35048; KEGG R09735

3. GTP 3',8'-cyclase, EC 4.1.99.22
   A(H2) + GTP + S-Adenosyl-L-methionine => an oxidized electron carrier + 5'-deoxyadenosine + (8S)-3',8-cyclo-7,8-dihydroguanosine 5'-triphosphate + L-methionine + H+  (system)
   Genes: WP_009350988.1
   Rhea 26378; KEGG R09394

4. cyclic pyranopterin monophosphate synthase, EC 4.6.1.17
   (8S)-3',8-cyclo-7,8-dihydroguanosine 5'-triphosphate => diphosphate + cyclic pyranopterin phosphate  (system)
   Genes: WP_009351155.1
   Rhea 49581